One subsystem of AGORA2 Acinetobacter baumannii SDF, a genome-scale metabolic model of Acinetobacter baumannii SDF, version 2.01: 10 reactions and 14 genes.

- Muconolactone <-> 5-Oxo-4,5-dihydrofuran-2-acetate in the cytosol. 2-Oxo-2,5-dihydrofuran-5-acetate delta3-delat2-isomerase (EC 5.3.3.4), encoded by Acinetobacter_baumannii_SDF__.RAST.CDS.1922.
- 5-Oxo-4,5-dihydrofuran-2-acetate + H2O -> 3-Oxoadipate + H+ in the cytosol. 3-oxoadipate enol-lactone hydrolase (EC 3.1.1.24), encoded by Acinetobacter_baumannii_SDF__.RAST.CDS.1947 or Acinetobacter_baumannii_SDF__.RAST.CDS.1927.
- Protocatechuate + O2 -> 3-Carboxy-cis,cis-muconate + 2 H+ in the cytosol. protocatechuate 3,4-dioxygenase (EC 1.13.11.3), encoded by Acinetobacter_baumannii_SDF__.RAST.CDS.1943 or Acinetobacter_baumannii_SDF__.RAST.CDS.1944.
- 2-Carboxy-2,5-dihydro-5-oxofuran-2-acetate <-> 3-Carboxy-cis,cis-muconate + H+ in the cytosol. 2-Carboxy-2,5-dihydro-5-oxofuran-2-acetate lyase (decyclizing) (EC 5.5.1.2), encoded by Acinetobacter_baumannii_SDF__.RAST.CDS.1948.
- CoA + 3-Oxoadipyl-CoA -> Acetyl-CoA + Succinyl-CoA in the cytosol. 3-oxoadipyl-CoA thiolase (EC 2.3.1.174), no gene assigned.
- benzoate + H+ + NADH + O2 -> cis-1,2-dihydroxycyclohexa-3,5-diene-1-carboxylate + NAD+ in the cytosol. benzoate 1,2-dioxygenase (EC 1.14.12.10), encoded by (Acinetobacter_baumannii_SDF__.RAST.CDS.1431 or Acinetobacter_baumannii_SDF__.RAST.CDS.1897) or (Acinetobacter_baumannii_SDF__.RAST.CDS.1898 or Acinetobacter_baumannii_SDF__.RAST.CDS.1432).
- benzoate + H+ + NADPH + O2 -> cis-1,2-dihydroxycyclohexa-3,5-diene-1-carboxylate + NADP+ in the cytosol. Benzoate 1,2-dioxygenase, NADP (EC 1.14.12.10), encoded by (Acinetobacter_baumannii_SDF__.RAST.CDS.1897 or Acinetobacter_baumannii_SDF__.RAST.CDS.1431) or (Acinetobacter_baumannii_SDF__.RAST.CDS.1898 or Acinetobacter_baumannii_SDF__.RAST.CDS.1432).
- Catechol + O2 -> cis,cis-Muconate + H+ in the cytosol. catechol 1,2-dioxygenase (EC 1.13.11.1), encoded by Acinetobacter_baumannii_SDF__.RAST.CDS.1923.
- cis,cis-Muconate + H+ <-> mucolactone in the cytosol. muconate cycloisomerase (EC 5.5.1.1), encoded by Acinetobacter_baumannii_SDF__.RAST.CDS.1921.
- 2-Carboxy-2,5-dihydro-5-oxofuran-2-acetate + H+ -> 5-Oxo-4,5-dihydrofuran-2-acetate + CO2 in the cytosol. 4-carboxymuconolactone decarboxylase (EC 4.1.1.44), encoded by Acinetobacter_baumannii_SDF__.RAST.CDS.1130 or Acinetobacter_baumannii_SDF__.RAST.CDS.1945.

Genes: Acinetobacter_baumannii_SDF__.RAST.CDS.1922, Acinetobacter_baumannii_SDF__.RAST.CDS.1943, Acinetobacter_baumannii_SDF__.RAST.CDS.1944, Acinetobacter_baumannii_SDF__.RAST.CDS.1431, Acinetobacter_baumannii_SDF__.RAST.CDS.1897, Acinetobacter_baumannii_SDF__.RAST.CDS.1898, Acinetobacter_baumannii_SDF__.RAST.CDS.1432, Acinetobacter_baumannii_SDF__.RAST.CDS.1923, Acinetobacter_baumannii_SDF__.RAST.CDS.1130, Acinetobacter_baumannii_SDF__.RAST.CDS.1945, Acinetobacter_baumannii_SDF__.RAST.CDS.1921, Acinetobacter_baumannii_SDF__.RAST.CDS.1947, Acinetobacter_baumannii_SDF__.RAST.CDS.1927, Acinetobacter_baumannii_SDF__.RAST.CDS.1948

Subsystem: Benzoate degradation